Cardiolipin Biosynthesis CL(18:0/20:2(11Z,14Z)/22:6(4Z,7Z,10Z,13Z,16Z,19Z)/20:5(5Z,8Z,11Z,14Z,17Z)) (SMP0213173)

Organism: Homo sapiens
Category: Metabolite Pathway / Metabolic

Summary
Cardiolipin (CL) is an important component of the inner mitochondrial membrane where it constitutes about 20% of the total lipid composition. It is essential for the optimal function of numerous enzymes that are involved in mitochondrial energy metabolism (Wikipedia). Cardiolipin biosynthesis occurs mainly in the mitochondria, but there also exists an alternative synthesis route for CDP-diacylglycerol that takes place in the endoplasmic reticulum. This second route may supplement this pathway. All membrane-localized enzymes are coloured dark green in the image. First, dihydroxyacetone phosphate (or glycerone phosphate) from glycolysis is used by the cytosolic enzyme glycerol-3-phosphate dehydrogenase [NAD(+)] to synthesize sn-glycerol 3-phosphate. Second, the mitochondrial outer membrane enzyme glycerol-3-phosphate acyltransferase esterifies an acyl-group to the sn-1 position of sn-glycerol 3-phosphate to form 1-acyl-sn-glycerol 3-phosphate (lysophosphatidic acid or LPA). Third, the enzyme 1-acyl-sn-glycerol-3-phosphate acyltransferase converts LPA into phosphatidic acid (PA or 1,2-diacyl-sn-glycerol 3-phosphate) by esterifying an acyl-group to the sn-2 position of the glycerol backbone. PA is then transferred to the inner mitochondrial membrane to continue cardiolipin synthesis. Fourth, magnesium-dependent phosphatidate cytidylyltransferase catalyzes the conversion of PA into CDP-diacylglycerol. Fifth, CDP-diacylglycerol--glycerol-3-phosphate 3-phosphatidyltransferase synthesizes phosphatidylglycerophosphate (PGP). Sixth, phosphatidylglycerophosphatase and protein-tyrosine phosphatase dephosphorylates PGP to form phosphatidylglycerol (PG). Last, cardiolipin synthase catalyzes the synthesis of cardiolipin by transferring a phosphatidyl group from a second CDP-diacylglycerol to PG. It requires a divalent metal cation cofactor.

Reactions among these elements
1. Dihydroxyacetone phosphate + NADH => Glycerol 3-phosphate + NAD; enzyme: Glycerol-3-phosphate dehydrogenase [NAD(+)], cytoplasmic (GPD1)
2. LysoPA(18:0/0:0) + Eicosadienoyl-CoA => Coenzyme A + PA(18:0/20:2(11Z,14Z)); enzyme: 1-Acyl-sn-glycerol-3-phosphate acyltransferase epsilon

Proteins
Glycerol-3-phosphate dehydrogenase [NAD(+)], cytoplasmic (GPD1, P21695); 1-Acyl-sn-glycerol-3-phosphate acyltransferase epsilon (AGPAT5, Q9NUQ2); Phosphatidate cytidylyltransferase 2 (CDS2, O95674); CDP-diacylglycerol--glycerol-3-phosphate 3-phosphatidyltransferase, mitochondrial (PGS1, Q32NB8); Phosphatidylglycerophosphatase and protein-tyrosine phosphatase 1 (PTPMT1, Q8WUK0); Cardiolipin synthase (CRLS1, Q9UJA2); Glycerol-3-phosphate acyltransferase

Genes in the diagram
GPAM

Metabolites
Coenzyme A; Cytidine monophosphate; Cytidine triphosphate; Dihydroxyacetone phosphate; Eicosadienoyl-CoA; Glycerol 3-phosphate; Heptadecanoyl-CoA; Hydrogen Ion; LysoPA(18:0/0:0); NAD; NADH; PA(18:0/20:2(11Z,14Z)); PG(16:0/16:0); Phosphate; Pyrophosphate; Water

References
PMID 16678169, PMID 21173190, PMID 22409430, PMID 16460752, PMID 24549054, PMID 7772607, PMID 14702039, PMID 17974005